One subsystem of R_bromii_L263 (cumbof/muODE), a genome-scale metabolic model of an organism or community that the file does not name: 114 reactions and 9 genes.

1. Butanoate:CoA ligase (AMP-forming), EC 6.2.1.2, 6.2.1.3
   ATP + CoA + Butyrate → PPi + H+ + AMP + Butyryl-CoA  (cytosol)
   Genes: NZ_DS480320_1_31
   KEGG R01176; MetaNetX MNXR106852

2. Palmitate:CoA ligase (AMP-forming), EC 6.2.1.2, 6.2.1.3
   ATP + CoA + Palmitate → PPi + H+ + AMP + Palmitoyl-CoA  (cytosol)
   Genes: NZ_DS480320_1_31
   KEGG R01280; MetaNetX MNXR99153

3. FACOAL140(ISO), EC 6.2.1.2, 6.2.1.3
   ATP + CoA + fa1 → PPi + AMP + fa1coa  (cytosol)
   Genes: NZ_DS480320_1_31

4. FACOAL150(anteiso), EC 6.2.1.2, 6.2.1.3
   ATP + CoA + fa4 → PPi + AMP + fa4coa  (cytosol)
   Genes: NZ_DS480320_1_31

5. FACOAL150(ISO), EC 6.2.1.2, 6.2.1.3
   ATP + CoA + fa3 → PPi + AMP + fa3coa  (cytosol)
   Genes: NZ_DS480320_1_31

6. FACOAL160(ISO), EC 6.2.1.2, 6.2.1.3
   ATP + CoA + fa6 → PPi + AMP + fa6coa  (cytosol)
   Genes: NZ_DS480320_1_31

7. FACOAL170(anteiso), EC 6.2.1.2, 6.2.1.3
   ATP + CoA + fa12 → PPi + AMP + fa12coa  (cytosol)
   Genes: NZ_DS480320_1_31

8. FACOAL170(ISO), EC 6.2.1.2, 6.2.1.3
   ATP + CoA + fa11 → PPi + AMP + fa11coa  (cytosol)
   Genes: NZ_DS480320_1_31

9. Dodecanoyl-[acyl-carrier protein]:malonyl-CoA C-acyltransferase(decarboxylating, oxoacyl- and enoyl-reducing), EC 1.3.1.9
   H+ + NADH + (2E)-Dodecenoyl-[acp] → NAD + Dodecanoyl-ACP  (cytosol)
   Genes: NZ_DS480320_1_31 or NZ_DS480325_1_58
   KEGG R04724; MetaNetX MNXR109080

10. dodecanoyl-[acyl-carrier-protein]:malonyl-[acyl-carrier-protein] C-acyltransferase (decarboxylating), EC 2.3.1.179, 2.3.1.41
   H+ + Dodecanoyl-ACP + Malonyl-acyl-carrierprotein- → CO2 + 3-oxotetradecanoyl-acp + ACP  (cytosol)
   Genes: NZ_DS480320_1_31 or NZ_DS480320_1_8 or NZ_DS480321_1_60 or NZ_DS480323_1_7 or NZ_DS480325_1_175
   KEGG R04726; MetaNetX MNXR109082

11. (3R)-3-Hydroxytetradecanoyl-[acyl-carrier-protein]:NADP+ oxidoreductase, EC 1.1.1.100
   NADP + HMA ⇌ H+ + NADPH + 3-oxotetradecanoyl-acp  (cytosol)
   Genes: NZ_DS480320_1_31 or NZ_DS480325_1_175
   KEGG R04566; MetaNetX MNXR94944

12. Dodecanoyl-[acyl-carrier-protein] hydrolase, EC 3.1.2.21
   H2O + Dodecanoyl-ACP → H+ + ACP + ddca  (cytosol)
   Genes: NZ_DS480317_1_95 or NZ_DS480326_1_1 or NZ_DS480326_1_67
   KEGG R04014; MetaNetX MNXR108591

13. acyl-coenzyme A ligase, EC 6.2.1.2, 6.2.1.3
   ATP + CoA + ddca → PPi + H+ + AMP + Lauroyl-CoA  (cytosol)
   Genes: NZ_DS480320_1_31
   MetaNetX MNXR120051

14. (3R)-3-Hydroxybutanoyl-[acyl-carrier-protein] hydro-lyase, EC 4.2.1.59
   (R)-3-Hydroxybutanoyl-[acyl-carrier protein] → H2O + But-2-enoyl-[acyl-carrier protein]  (cytosol)
   KEGG R04428; MetaNetX MNXR94886

15. Butyryl-[acyl-carrier protein]:malonyl-CoA C-acyltransferase(decarboxylating, oxoacyl- and enoyl-reducing), EC 1.3.1.9
   H+ + NADH + But-2-enoyl-[acyl-carrier protein] → NAD + Butyryl-ACP  (cytosol)
   Genes: NZ_DS480320_1_31 or NZ_DS480325_1_58
   KEGG R04429; MetaNetX MNXR108883

16. butyryl-[acyl-carrier protein]:malonyl-[acyl-carrier-protein] C-acyltransferase (decarboxylating), EC 2.3.1.179, 2.3.1.41
   H+ + Butyryl-ACP + Malonyl-acyl-carrierprotein- → CO2 + 3-Oxohexanoyl-[acp] + ACP  (cytosol)
   Genes: NZ_DS480320_1_31 or NZ_DS480320_1_8 or NZ_DS480321_1_60 or NZ_DS480323_1_7 or NZ_DS480325_1_175
   KEGG R04952; MetaNetX MNXR109245

17. (3R)-3-Hydroxyhexanoyl-[acyl-carrier-protein]:NADP+ oxidoreductase, EC 1.1.1.100
   NADP + D-3-Hydroxyhexanoyl-[acp] ⇌ H+ + NADPH + 3-Oxohexanoyl-[acp]  (cytosol)
   Genes: NZ_DS480320_1_31 or NZ_DS480325_1_175
   KEGG R04953; MetaNetX MNXR94952

18. 3-hydroxyacyl-[acyl-carrier-protein] dehydratase (n-C4:0), EC 4.2.1.59
   (R)-3-Hydroxyacyl-[acyl-carrier protein] ⇌ H2O + But-2-enoyl-[acyl-carrier protein]  (cytosol)

19. (3R)-3-Hydroxybutanoyl-[acyl-carrier-protein] hydro-lyase, EC 2.3.1.85, 2.3.1.86
   D-3-Hydroxyhexanoyl-[acp] ⇌ H2O + (2E)-Hexenoyl-[acp]  (cytosol)
   Genes: NZ_DS480320_1_31 or NZ_DS480325_1_175
   KEGG R04954; MetaNetX MNXR94887

20. Hexanoyl-[acyl-carrier protein]:malonyl-CoA C-acyltransferase(decarboxylating, oxoacyl- and enoyl-reducing), EC 1.3.1.9
   H+ + NADH + (2E)-Hexenoyl-[acp] → NAD + Hexanoyl-ACP  (cytosol)
   Genes: NZ_DS480320_1_31 or NZ_DS480325_1_58
   KEGG R04955; MetaNetX MNXR109246

21. hexanoyl-[acyl-carrier protein]:malonyl-[acyl-carrier-protein] C-acyltransferase (decarboxylating), EC 2.3.1.179, 2.3.1.41
   H+ + Hexanoyl-ACP + Malonyl-acyl-carrierprotein- → CO2 + 3-oxooctanoyl-acp + ACP  (cytosol)
   Genes: NZ_DS480320_1_31 or NZ_DS480320_1_8 or NZ_DS480321_1_60 or NZ_DS480323_1_7 or NZ_DS480325_1_175
   KEGG R04957; MetaNetX MNXR109248

22. (3R)-3-Hydroxyoctanoyl-[acyl-carrier-protein]:NADP+ oxidoreductase, EC 1.1.1.100
   NADP + (R)-3-Hydroxyoctanoyl-[acyl-carrier protein] ⇌ H+ + NADPH + 3-oxooctanoyl-acp  (cytosol)
   Genes: NZ_DS480320_1_31 or NZ_DS480325_1_175
   KEGG R04536; MetaNetX MNXR94953

23. (3R)-3-Hydroxypalmitoyl-[acyl-carrier-protein] hydro-lyase, EC 2.3.1.85, 2.3.1.86
   R-3-hydroxypalmitoyl-acyl-carrierprotein- ⇌ H2O + (2E)-Hexadecenoyl-[acp]  (cytosol)
   Genes: NZ_DS480320_1_31 or NZ_DS480325_1_175
   KEGG R04544; MetaNetX MNXR94881

24. Hexadecanoyl-[acyl-carrier protein]:malonyl-CoA C-acyltransferase(decarboxylating, oxoacyl- and enoyl-reducing), EC 1.3.1.9
   H+ + NADH + (2E)-Hexadecenoyl-[acp] → NAD + hexadecanoyl-acp  (cytosol)
   Genes: NZ_DS480320_1_31 or NZ_DS480325_1_58
   KEGG R04969; MetaNetX MNXR109258

25. trans hexadecenoyl-[acp] reductase, EC 1.3.1.9
   H+ + NADH + (2E)-Hexadecenoyl-[acp] → NAD + Palmitoyl-ACP  (cytosol)
   Genes: NZ_DS480325_1_58

26. 3-oxoacyl-[acyl-carrier-protein] synthase (n-C18:0), EC 2.3.1.179, 2.3.1.41
   H+ + Malonyl-acyl-carrierprotein- + Palmitoyl-ACP → CO2 + ACP + 3-Oxooctadecanoyl-[acyl-carrier protein]  (cytosol)
   Genes: NZ_DS480321_1_60 or NZ_DS480323_1_7

27. 3-oxoacyl-[acyl-carrier-protein] reductase (n-C18:0), EC 1.1.1.100
   H+ + NADPH + 3-Oxooctadecanoyl-[acyl-carrier protein] ⇌ NADP + R-3-Hydroxyoctadecanoyl-acyl-carrierprotein-  (cytosol)
   Genes: NZ_DS480325_1_175

28. 3-hydroxyacyl-[acyl-carrier-protein] dehydratase (n-C18:0), EC 4.2.1.59
   R-3-Hydroxyoctadecanoyl-acyl-carrierprotein- → H2O + trans-octadec-2-enoyl-[acyl-carrier protein]  (cytosol)
   KEGG R07764; MetaNetX MNXR94883

29. (3R)-3-Hydroxybutanoyl-[acyl-carrier-protein] hydro-lyase, EC 2.3.1.85, 2.3.1.86
   (R)-3-Hydroxyoctanoyl-[acyl-carrier protein] → H2O + (2E)-Octenoyl-[acp]  (cytosol)
   Genes: NZ_DS480320_1_31 or NZ_DS480325_1_175
   KEGG R04537; MetaNetX MNXR94888

30. Octanoyl-[acyl-carrier protein]:malonyl-CoA C-acyltransferase(decarboxylating, oxoacyl- and enoyl-reducing), EC 1.3.1.9
   H+ + NADH + (2E)-Octenoyl-[acp] → NAD + Octanoyl-ACP  (cytosol)
   Genes: NZ_DS480320_1_31 or NZ_DS480325_1_58
   KEGG R04958; MetaNetX MNXR109249

31. Octanoyl-[acyl-carrier protein]:malonyl-[acyl-carrier-protein] C-acyltransferase (decarboxylating), EC 2.3.1.179, 2.3.1.41
   H+ + Octanoyl-ACP + Malonyl-acyl-carrierprotein- → CO2 + 3-oxodecanoyl-acp + ACP  (cytosol)
   Genes: NZ_DS480320_1_31 or NZ_DS480320_1_8 or NZ_DS480321_1_60 or NZ_DS480323_1_7 or NZ_DS480325_1_175
   KEGG R04960; MetaNetX MNXR109251

32. (3R)-3-Hydroxydecanoyl-[acyl-carrier-protein]:NADP+ oxidoreductase, EC 1.1.1.100
   H+ + NADPH + 3-oxodecanoyl-acp → NADP + (R)-3-Hydroxydecanoyl-[acyl-carrier protein]  (cytosol)
   Genes: NZ_DS480320_1_31 or NZ_DS480325_1_175
   KEGG R04534; MetaNetX MNXR94941

33. (3R)-3-Hydroxybutanoyl-[acyl-carrier-protein] hydro-lyase, EC 2.3.1.85, 2.3.1.86
   (R)-3-Hydroxydecanoyl-[acyl-carrier protein] ⇌ H2O + (2E)-Decenoyl-[acp]  (cytosol)
   Genes: NZ_DS480320_1_31 or NZ_DS480325_1_175
   KEGG R04535; MetaNetX MNXR94876

34. Decanoyl-[acyl-carrier protein]:malonyl-CoA C-acyltransferase(decarboxylating, oxoacyl- and enoyl-reducing), EC 1.3.1.9
   H+ + NADH + (2E)-Decenoyl-[acp] → NAD + Decanoyl-ACP  (cytosol)
   Genes: NZ_DS480320_1_31 or NZ_DS480325_1_58
   KEGG R04961; MetaNetX MNXR109252

35. Decanoyl-[acyl-carrier protein]:malonyl-[acyl-carrier-protein] C-acyltransferase (decarboxylating), EC 2.3.1.179, 2.3.1.41
   H+ + Decanoyl-ACP + Malonyl-acyl-carrierprotein- → CO2 + 3-oxododecanoyl-acp + ACP  (cytosol)
   Genes: NZ_DS480320_1_31 or NZ_DS480320_1_8 or NZ_DS480321_1_60 or NZ_DS480323_1_7 or NZ_DS480325_1_175
   KEGG R04963; MetaNetX MNXR109254

36. (3R)-3-Hydroxydodecanoyl-[acyl-carrier-protein]:NADP+ oxidoreductase, EC 1.1.1.100
   NADP + D-3-Hydroxydodecanoyl-[acp] ⇌ H+ + NADPH + 3-oxododecanoyl-acp  (cytosol)
   Genes: NZ_DS480320_1_31 or NZ_DS480325_1_175
   KEGG R04964; MetaNetX MNXR94942

37. fatty-acyl-ACP hydrolase, EC 3.1.2.14
   H2O + Decanoyl-ACP → H+ + ACP + Decanoate  (cytosol)
   KEGG R08158; MetaNetX MNXR111735

38. fatty-acid--CoA ligase (decanoate), peroxisomal, EC 6.2.1.2, 6.2.1.3
   ATP + CoA + Decanoate → PPi + H+ + AMP + Decanoyl-CoA  (cytosol)
   Genes: NZ_DS480320_1_31
   MetaNetX MNXR118203

39. fatty-acyl-ACP hydrolase, EC 3.1.2.14
   H2O + Octanoyl-ACP → H+ + ACP + octanoate  (cytosol)
   KEGG R08157; MetaNetX MNXR111734

40. octanoyl-CoA ligase, EC 6.2.1.2, 6.2.1.3
   ATP + CoA + octanoate → PPi + H+ + AMP + Octanoyl-CoA  (cytosol)
   Genes: NZ_DS480320_1_31
   MetaNetX MNXR99205

41. (3R)-3-Hydroxypalmitoyl-[acyl-carrier-protein] hydro-lyase, EC 2.3.1.85, 2.3.1.86
   HMA ⇌ H2O + (2E)-Tetradecenoyl-[acp]  (cytosol)
   Genes: NZ_DS480320_1_31 or NZ_DS480325_1_175
   KEGG R04568; MetaNetX MNXR94879

42. Tetradecanoyl-[acyl-carrier protein]:malonyl-CoA C-acyltransferase(decarboxylating, oxoacyl- and enoyl-reducing), EC 1.3.1.9
   H+ + NADH + (2E)-Tetradecenoyl-[acp] → NAD + Myristoyl-ACP  (cytosol)
   Genes: NZ_DS480320_1_31 or NZ_DS480325_1_58
   KEGG R04966; MetaNetX MNXR109255

43. Tetradecanoyl-[acyl-carrier protein]:malonyl-[acyl-carrier-protein] C-acyltransferase (decarboxylating), EC 2.3.1.179, 2.3.1.41
   H+ + Myristoyl-ACP + Malonyl-acyl-carrierprotein- → CO2 + 3-oxohexadecanoyl-acp + ACP  (cytosol)
   Genes: NZ_DS480320_1_31 or NZ_DS480320_1_8 or NZ_DS480321_1_60 or NZ_DS480323_1_7 or NZ_DS480325_1_175
   KEGG R04968; MetaNetX MNXR109257

44. (3R)-3-Hydroxypalmitoyl-[acyl-carrier-protein]:NADP+ oxidoreductase, EC 1.1.1.100
   NADP + R-3-hydroxypalmitoyl-acyl-carrierprotein- ⇌ H+ + NADPH + 3-oxohexadecanoyl-acp  (cytosol)
   Genes: NZ_DS480320_1_31 or NZ_DS480325_1_175
   KEGG R04543; MetaNetX MNXR94946

45. fatty-acyl-ACP hydrolase, EC 3.1.2.14
   H2O + Myristoyl-ACP → H+ + ACP + Myristic acid  (cytosol)
   KEGG R08159; MetaNetX MNXR111736

46. acyl-coenzyme A ligase, EC 6.2.1.2, 6.2.1.3
   ATP + CoA + Myristic acid → PPi + H+ + AMP + Myristoyl-CoA  (cytosol)
   Genes: NZ_DS480320_1_31

47. (3R)-3-Hydroxybutanoyl-[acyl-carrier protein]:NADP+ oxidoreductase, EC 1.1.1.100
   NADP + (R)-3-Hydroxybutanoyl-[acyl-carrier protein] ⇌ H+ + NADPH + Acetoacetyl-ACP  (cytosol)
   Genes: NZ_DS480320_1_31 or NZ_DS480325_1_175
   KEGG R04533; MetaNetX MNXR94951

48. Acyl-[acyl-carrier-protein]:malonyl-[acyl-carrier-protein] C-acyltransferase (decarboxylating), EC 2.3.1.179, 2.3.1.41
   H+ + Malonyl-acyl-carrierprotein- + Acetyl-ACP → CO2 + Acetoacetyl-ACP + ACP  (cytosol)
   Genes: NZ_DS480320_1_31 or NZ_DS480320_1_8 or NZ_DS480321_1_60 or NZ_DS480323_1_7 or NZ_DS480325_1_175
   KEGG R04355; MetaNetX MNXR100912

49. 4-methyl-3-oxo-hexanoyl-ACP:NADP+ oxidoreductase, EC 1.1.1.100
   H+ + NADPH + 4-methyl-3-oxo-hexanoyl-ACP ⇌ NADP + 4-methyl-3-hydroxy-hexanoyl-ACP  (cytosol)
   Genes: NZ_DS480325_1_175

50. 6-methyl-3-oxo-octanoyl-ACP:NADP+ oxidoreductase, EC 1.1.1.100
   H+ + NADPH + 6-methyl-3-oxo-octanoyl-ACP ⇌ NADP + 6-methyl-3-hydroxy-octanoyl-ACP  (cytosol)
   Genes: NZ_DS480325_1_175

51. 8-methyl-3-oxo-decanoyl-ACP:NADP+ oxidoreductase, EC 1.1.1.100
   H+ + NADPH + 8-methyl-3-oxo-decanoyl-ACP ⇌ NADP + 8-methyl-3-hydroxy-decanoyl-ACP  (cytosol)
   Genes: NZ_DS480325_1_175

52. 10-methyl-3-oxo-dodecanoyl-ACP:NADP+ oxidoreductase, EC 1.1.1.100
   H+ + NADPH + 10-methyl-3-oxo-dodecanoyl-ACP ⇌ NADP + 10-methyl-3-hydroxy-dodecanoyl-ACP  (cytosol)
   Genes: NZ_DS480325_1_175

53. 12-methyl-3-oxo-tetra-decanoyl-ACP:NADP+ oxidoreductase, EC 1.1.1.100
   H+ + NADPH + 12-methyl-3-oxo-tetra-decanoyl-ACP ⇌ NADP + 12-methyl-3-hydroxy-tetra-decanoyl-ACP  (cytosol)
   Genes: NZ_DS480325_1_175

54. 14-methyl-3-oxo-hexa-decanoyl-ACP:NADP+ oxidoreductase, EC 1.1.1.100
   H+ + NADPH + 14-methyl-3-oxo-hexa-decanoyl-ACP ⇌ NADP + 14-methyl-3-hydroxy-hexa-decanoyl-ACP  (cytosol)
   Genes: NZ_DS480325_1_175

55. 5-methyl-3-oxo-hexanoyl-ACP:NADP+ oxidoreductase, EC 1.1.1.100
   H+ + NADPH + 5-methyl-3-oxo-hexanoyl-ACP ⇌ NADP + 5-methyl-3-hydroxy-hexanoyl-ACP  (cytosol)
   Genes: NZ_DS480325_1_175

56. 7-methyl-3-oxo-octanoyl-ACP:NADP+ oxidoreductase, EC 1.1.1.100
   H+ + NADPH + 7-methyl-3-oxo-octanoyl-ACP ⇌ NADP + 7-methyl-3-hydroxy-octanoyl-ACP  (cytosol)
   Genes: NZ_DS480325_1_175

57. 9-methyl-3-oxo-decanoyl-ACP:NADP+ oxidoreductase, EC 1.1.1.100
   H+ + NADPH + 9-methyl-3-oxo-decanoyl-ACP ⇌ NADP + 9-methyl-3-hydroxy-decanoyl-ACP  (cytosol)
   Genes: NZ_DS480325_1_175

58. 11-methyl-3-oxo-dodecanoyl-ACP:NADP+ oxidoreductase, EC 1.1.1.100
   H+ + NADPH + 11-methyl-3-oxo-dodecanoyl-ACP ⇌ NADP + 11-methyl-3-hydroxy-dodecanoyl-ACP  (cytosol)
   Genes: NZ_DS480325_1_175

59. 13-methyl-3-oxo-tetra-decanoyl-ACP:NADP+ oxidoreductase, EC 1.1.1.100
   H+ + NADPH + 13-methyl-3-oxo-tetra-decanoyl-ACP ⇌ NADP + 13-methyl-3-hydroxy-tetra-decanoyl-ACP  (cytosol)
   Genes: NZ_DS480325_1_175

60. 15-methyl-3-oxo-hexa-decanoyl-ACP:NADP+ oxidoreductase, EC 1.1.1.100
   H+ + NADPH + 15-methyl-3-oxo-hexa-decanoyl-ACP ⇌ NADP + 15-methyl-3-hydroxy-hexa-decanoyl-ACP  (cytosol)
   Genes: NZ_DS480325_1_175

61. 4-methyl-3-oxo-pentanoyl-ACP:NADP+ oxidoreductase, EC 1.1.1.100
   H+ + NADPH + 4-methyl-3-oxo-pentanoyl-ACP ⇌ NADP + 4-methyl-3-hydroxy-pentanoyl-ACP  (cytosol)
   Genes: NZ_DS480325_1_175

62. 6-methyl-3-oxo-heptanoyl-ACP:NADP+ oxidoreductase, EC 1.1.1.100
   H+ + NADPH + 6-methyl-3-oxo-heptanoyl-ACP ⇌ NADP + 6-methyl-3-hydroxy-heptanoyl-ACP  (cytosol)
   Genes: NZ_DS480325_1_175

63. 8-methyl-3-oxo-nonanoyl-ACP:NADP+ oxidoreductase, EC 1.1.1.100
   H+ + NADPH + 8-methyl-3-oxo-nonanoyl-ACP ⇌ NADP + 8-methyl-3-hydroxy-nonanoyl-ACP  (cytosol)
   Genes: NZ_DS480325_1_175

64. 10-methyl-3-oxo-undecanoyl-ACP:NADP+ oxidoreductase, EC 1.1.1.100
   H+ + NADPH + 10-methyl-3-oxo-undecanoyl-ACP ⇌ NADP + 10-methyl-3-hydroxy-undecanoyl-ACP  (cytosol)
   Genes: NZ_DS480325_1_175

65. 12-methyl-3-oxo-tridecanoyl-ACP:NADP+ oxidoreductase, EC 1.1.1.100
   H+ + NADPH + 12-methyl-3-oxo-tridecanoyl-ACP ⇌ NADP + 12-methyl-3-hydroxy-tridecanoyl-ACP  (cytosol)
   Genes: NZ_DS480325_1_175

66. 14-methyl-3-oxo-pentadecanoyl-ACP:NADP+ oxidoreductase, EC 1.1.1.100
   H+ + NADPH + 14-methyl-3-oxo-pentadecanoyl-ACP ⇌ NADP + 14-methyl-3-hydroxy-pentadecanoyl-ACP  (cytosol)
   Genes: NZ_DS480325_1_175

67. 3-Hydroxyoctodecanoyl-ACP:NADP+ oxidoreductase, EC 1.1.1.100
   H+ + NADPH + 3-Oxooctodecanoyl-ACP ⇌ NADP + 3-Hydroxyoctodecanoyl-ACP  (cytosol)
   Genes: NZ_DS480325_1_175

68. acyl-[acyl-carrier-protein]:NAD+ oxidoreductase, EC 1.3.1.9
   H+ + NADH + trans-2,3-Dehydroacyl-[acyl-carrier protein] → NAD + Acyl-[acyl-carrier protein]  (cytosol)
   Genes: NZ_DS480325_1_58
   KEGG R01403; MetaNetX MNXR106970

69. (3R)-3-Hydroxypalmitoyl-[acyl-carrier protein] hydro-lyase, EC 4.2.1.59
   R-3-hydroxypalmitoyl-acyl-carrierprotein- ⇌ H2O + 2-Hexadecenoyl-[acyl-carrier protein]  (cytosol)

70. rxn07579, EC 1.3.1.9
   H+ + NADH + (2E)-Octadecenoyl-[acp] → NAD + Stearoyl-[acyl-carrier protein]  (cytosol)
   Genes: NZ_DS480325_1_58
   KEGG R07765; MetaNetX MNXR111353

71. RXN-9548, EC 3.1.2.14
   H2O + Stearoyl-[acyl-carrier protein] → H+ + ACP + ocdca  (cytosol)

72. acyl-coenzyme A ligase, EC 6.2.1.2, 6.2.1.3
   ATP + CoA + ocdca → PPi + H+ + AMP + strcoa  (cytosol)
   Genes: NZ_DS480320_1_31
   MetaNetX MNXR99164

73. 3-oxoacyl-[acyl-carrier-protein] synthase (n-C12:1), EC 2.3.1.179, 2.3.1.41
   H+ + Malonyl-acyl-carrierprotein- + cis-dec-3-enoyl-[acyl-carrier protein] → CO2 + ACP + 3-oxo-cis-dodec-5-enoyl-[acyl-carrier protein]  (cytosol)
   Genes: NZ_DS480321_1_60 or NZ_DS480323_1_7

74. 3-oxoacyl-[acyl-carrier-protein] reductase (n-C12:1), EC 1.1.1.100
   H+ + NADPH + 3-oxo-cis-dodec-5-enoyl-[acyl-carrier protein] ⇌ NADP + (R)-3-hydroxy-cis-dodec-5-enoyl-[acyl-carrier protein]  (cytosol)
   Genes: NZ_DS480325_1_175

75. 3-hydroxyacyl-[acyl-carrier-protein] dehydratase (n-C12:1), EC 4.2.1.59
   (R)-3-hydroxy-cis-dodec-5-enoyl-[acyl-carrier protein] → H2O + trans-3-cis-5-dodecenoyl-[acyl-carrier protein]  (cytosol)

76. enoyl-[acyl-carrier-protein] reductase (NADH) (n-C12:1), EC 1.3.1.9
   H+ + NADH + trans-3-cis-5-dodecenoyl-[acyl-carrier protein] ⇌ NAD + cis-dodec-5-enoyl-[acyl-carrier protein]  (cytosol)
   Genes: NZ_DS480325_1_58

77. 3-oxoacyl-[acyl-carrier-protein] synthase (n-C14:1), EC 2.3.1.179, 2.3.1.41
   H+ + Malonyl-acyl-carrierprotein- + cis-dodec-5-enoyl-[acyl-carrier protein] → CO2 + ACP + 3-oxo-cis-myristol-7-eoyl-[acyl-carrier protein]  (cytosol)
   Genes: NZ_DS480321_1_60 or NZ_DS480323_1_7

78. 3-oxoacyl-[acyl-carrier-protein] reductase (n-C14:1), EC 1.1.1.100
   H+ + NADPH + 3-oxo-cis-myristol-7-eoyl-[acyl-carrier protein] ⇌ NADP + (R)-3-hydroxy-cis-myristol-7-eoyl-[acyl-carrier protein]  (cytosol)
   Genes: NZ_DS480325_1_175

79. 3-hydroxyacyl-[acyl-carrier-protein] dehydratase (n-C14:1), EC 4.2.1.59
   (R)-3-hydroxy-cis-myristol-7-eoyl-[acyl-carrier protein] → H2O + trans-3-cis-7-myristoleoyl-[acyl-carrier protein]  (cytosol)

80. enoyl-[acyl-carrier-protein] reductase (NADH) (n-C14:1), EC 1.3.1.9
   H+ + NADH + trans-3-cis-7-myristoleoyl-[acyl-carrier protein] ⇌ NAD + Tetradecenoyl-ACP  (cytosol)
   Genes: NZ_DS480325_1_58

81. 3-oxoacyl-[acyl-carrier-protein] synthase (n-C16:1), EC 2.3.1.179, 2.3.1.41
   H+ + Malonyl-acyl-carrierprotein- + Tetradecenoyl-ACP → CO2 + ACP + 3-oxo-cis-palm-9-eoyl-[acyl-carrier protein]  (cytosol)
   Genes: NZ_DS480321_1_60 or NZ_DS480323_1_7

82. 3-oxoacyl-[acyl-carrier-protein] reductase (n-C16:1), EC 1.1.1.100
   H+ + NADPH + 3-oxo-cis-palm-9-eoyl-[acyl-carrier protein] ⇌ NADP + (R)-3-hydroxy-cis-palm-9-eoyl-[acyl-carrier protein]  (cytosol)
   Genes: NZ_DS480325_1_175

83. 3-hydroxyacyl-[acyl-carrier-protein] dehydratase (n-C16:1), EC 4.2.1.59
   (R)-3-hydroxy-cis-palm-9-eoyl-[acyl-carrier protein] → H2O + trans-3-cis-9-palmitoleoyl-[acyl-carrier protein]  (cytosol)

84. enoyl-[acyl-carrier-protein] reductase (NADH) (n-C16:1), EC 1.3.1.9
   H+ + NADH + trans-3-cis-9-palmitoleoyl-[acyl-carrier protein] ⇌ NAD + Hexadecenoyl-ACP  (cytosol)
   Genes: NZ_DS480325_1_58

85. 3-oxoacyl-[acyl-carrier-protein] synthase (n-C18:1), EC 2.3.1.179, 2.3.1.41
   H+ + Malonyl-acyl-carrierprotein- + Hexadecenoyl-ACP → CO2 + ACP + 3-oxo-cis-vacc-11-enoyl-[acyl-carrier protein]  (cytosol)
   Genes: NZ_DS480321_1_60 or NZ_DS480323_1_7

86. 3-oxoacyl-[acyl-carrier-protein] reductase (n-C18:1), EC 1.1.1.100
   H+ + NADPH + 3-oxo-cis-vacc-11-enoyl-[acyl-carrier protein] ⇌ NADP + (R)-3-hydroxy-cis-vacc-11-enoyl-[acyl-carrier protein]  (cytosol)
   Genes: NZ_DS480325_1_175

87. 3-hydroxyacyl-[acyl-carrier-protein] dehydratase (n-C18:1), EC 4.2.1.59
   (R)-3-hydroxy-cis-vacc-11-enoyl-[acyl-carrier protein] → H2O + trans-3-cis-11-vacceoyl-[acyl-carrier protein]  (cytosol)

88. enoyl-[acyl-carrier-protein] reductase (NADH) (n-C18:1), EC 1.3.1.9
   H+ + NADH + trans-3-cis-11-vacceoyl-[acyl-carrier protein] ⇌ NAD + Octadecenoyl-ACP  (cytosol)
   Genes: NZ_DS480325_1_58

89. fatty-acid-CoA ligase (decanoate transport via vectoral Co-A coupling), EC 6.2.1.2, 6.2.1.3
   ATP [cytosol] + CoA [cytosol] + H+ [extracellular space] + Decanoate [extracellular space] → PPi [cytosol] + 2 H+ [cytosol] + AMP [cytosol] + Decanoyl-CoA [cytosol]
   Genes: NZ_DS480320_1_31

90. fatty-acid-CoA ligase (dodecanoate transport via vectoral Co-A coupling), EC 6.2.1.2, 6.2.1.3
   ATP [cytosol] + CoA [cytosol] + H+ [extracellular space] + ddca [extracellular space] → PPi [cytosol] + 2 H+ [cytosol] + AMP [cytosol] + Lauroyl-CoA [cytosol]
   Genes: NZ_DS480320_1_31

91. fatty-acid-CoA ligase (tetradecanoate transport via vectoral Co-A coupling), EC 6.2.1.2, 6.2.1.3
   ATP [cytosol] + CoA [cytosol] + H+ [extracellular space] + Myristic acid [extracellular space] → PPi [cytosol] + 2 H+ [cytosol] + AMP [cytosol] + Myristoyl-CoA [cytosol]
   Genes: NZ_DS480320_1_31

92. fatty-acid-CoA ligase (tetradecenoate transport via vectoral Co-A coupling), EC 6.2.1.2, 6.2.1.3
   ATP [cytosol] + CoA [cytosol] + H+ [extracellular space] + tetradecenoate [extracellular space] → PPi [cytosol] + H+ [cytosol] + AMP [cytosol] + Tetradecenoyl-CoA [cytosol]
   Genes: NZ_DS480320_1_31

93. fatty-acid-CoA ligase (hexadecanoate transport via vectoral Co-A coupling), EC 6.2.1.2, 6.2.1.3
   ATP [cytosol] + CoA [cytosol] + H+ [extracellular space] + Palmitate [extracellular space] → PPi [cytosol] + 2 H+ [cytosol] + AMP [cytosol] + Palmitoyl-CoA [cytosol]
   Genes: NZ_DS480320_1_31

94. fatty-acid-CoA ligase (hexadecenoate transport via vectoral Co-A coupling), EC 6.2.1.2, 6.2.1.3
   ATP [cytosol] + CoA [cytosol] + H+ [extracellular space] + hexadecenoate [extracellular space] → PPi [cytosol] + H+ [cytosol] + AMP [cytosol] + Hexadecenoyl-CoA [cytosol]
   Genes: NZ_DS480320_1_31

95. fatty-acid-CoA ligase (octadecanoate transport via vectoral Co-A coupling), EC 6.2.1.2, 6.2.1.3
   ATP [cytosol] + CoA [cytosol] + H+ [extracellular space] + ocdca [extracellular space] → PPi [cytosol] + 2 H+ [cytosol] + AMP [cytosol] + strcoa [cytosol]
   Genes: NZ_DS480320_1_31

96. fatty-acid-CoA ligase (octadecenoate transport via vectoral Co-A coupling), EC 6.2.1.2, 6.2.1.3
   ATP [cytosol] + CoA [cytosol] + H+ [extracellular space] + octadecenoate [extracellular space] → PPi [cytosol] + H+ [cytosol] + AMP [cytosol] + Octadecenoyl-CoA [cytosol]
   Genes: NZ_DS480320_1_31

97. fatty-acid-CoA ligase (hexanoate transport via vectoral Co-A coupling), EC 6.2.1.2, 6.2.1.3
   ATP [cytosol] + CoA [cytosol] + H+ [extracellular space] + Hexanoate [extracellular space] → PPi [cytosol] + 2 H+ [cytosol] + AMP [cytosol] + Hexanoyl-CoA [cytosol]
   Genes: NZ_DS480320_1_31

98. fatty-acid-CoA ligase (octanoate transport via vectoral Co-A coupling), EC 6.2.1.2, 6.2.1.3
   ATP [cytosol] + CoA [cytosol] + H+ [extracellular space] + octanoate [extracellular space] → PPi [cytosol] + 2 H+ [cytosol] + AMP [cytosol] + Octanoyl-CoA [cytosol]
   Genes: NZ_DS480320_1_31

99. fatty-acid--CoA ligase (octadecynoate), EC 6.2.1.2, 6.2.1.3
   ATP + CoA + octadecynoate → PPi + AMP + Octadecynoyl-CoA  (cytosol)
   Genes: NZ_DS480320_1_31

100. fatty-acyl-ACP hydrolase, EC 3.1.2.14
   H2O + Octadecanoyl-ACP → H+ + ACP + ocdca  (cytosol)

101. fatty-acid--CoA ligase (Iso-C16:1), EC 6.2.1.2, 6.2.1.3
   ATP + CoA + Fatty acid (Iso-C16:1) ⇌ PPi + H+ + AMP + Iso-C16:1 CoA  (cytosol)
   Genes: NZ_DS480320_1_31

102. fatty-acid--CoA ligase (anteiso-C17:1), EC 6.2.1.2, 6.2.1.3
   ATP + CoA + Fatty acid (Anteiso-C17:1) ⇌ PPi + H+ + AMP + Anteiso-C17:1 CoA  (cytosol)
   Genes: NZ_DS480320_1_31

103. fatty-acid--CoA ligase (Iso-C17:1), EC 6.2.1.2, 6.2.1.3
   ATP + CoA + Fatty acid (Iso-C17:1) ⇌ PPi + H+ + AMP + Iso-C17:1 CoA  (cytosol)
   Genes: NZ_DS480320_1_31

104. fatty-acid--CoA ligase (Iso-C14:0), EC 6.2.1.2, 6.2.1.3
   ATP + CoA + fa1 → PPi + AMP + Iso-C14:0 CoA  (cytosol)
   Genes: NZ_DS480320_1_31

105. fatty-acid--CoA ligase (anteiso-C15:0), EC 6.2.1.2, 6.2.1.3
   ATP + CoA + fa4 → PPi + AMP + Anteiso-C15:0 CoA  (cytosol)
   Genes: NZ_DS480320_1_31

106. fatty-acid--CoA ligase (Iso-C15:0), EC 6.2.1.2, 6.2.1.3
   ATP + CoA + fa3 → PPi + AMP + Iso-C15:0 CoA  (cytosol)
   Genes: NZ_DS480320_1_31

107. fatty-acid--CoA ligase (Iso-C16:0), EC 6.2.1.2, 6.2.1.3
   ATP + CoA + fa6 → PPi + AMP + Iso-C16:0 CoA  (cytosol)
   Genes: NZ_DS480320_1_31

108. fatty-acid--CoA ligase (Iso-C17:0), EC 6.2.1.2, 6.2.1.3
   ATP + CoA + fa11 → PPi + AMP + Iso-C17:0 CoA  (cytosol)
   Genes: NZ_DS480320_1_31

109. acyl coa transferase (c18:1(c9)), EC 6.2.1.2, 6.2.1.3
   ATP + CoA + Oleate → PPi + H+ + AMP + cis-octadec-9-enoyl-coa  (cytosol)
   Genes: NZ_DS480320_1_31
   MetaNetX MNXR122919

110. b-ketoacyl synthetase (Iso-C14:0), EC 2.3.1.179, 2.3.1.41
   12 H+ + 8 NADPH + 4 Malonyl-acyl-carrierprotein- + Iso-C6:0 ACP → 4 H2O + 4 CO2 + 8 NADP + 4 ACP + Iso-C14:0 ACP  (cytosol)
   Genes: NZ_DS480321_1_60 or NZ_DS480323_1_7

111. b-ketoacyl synthetase (Iso-C15:0), EC 2.3.1.179, 2.3.1.41
   12 H+ + 8 NADPH + 4 Malonyl-acyl-carrierprotein- + Iso-C7:0 ACP → 4 H2O + 4 CO2 + 8 NADP + 4 ACP + iso-C15:0 ACP  (cytosol)
   Genes: NZ_DS480321_1_60 or NZ_DS480323_1_7

112. b-ketoacyl synthetase (C15:0), EC 2.3.1.179, 2.3.1.41
   15 H+ + 10 NADPH + 5 Malonyl-acyl-carrierprotein- + Fatty Acid (n-C5:0 ACP) → 5 H2O + 5 CO2 + 10 NADP + 5 ACP + pentadecanoyl-ACP (n-C15:0ACP)  (cytosol)
   Genes: NZ_DS480321_1_60 or NZ_DS480323_1_7

113. b-ketoacyl synthetase (Iso-C16:0), EC 2.3.1.179, 2.3.1.41
   15 H+ + 10 NADPH + 5 Malonyl-acyl-carrierprotein- + Iso-C6:0 ACP → 5 H2O + 5 CO2 + 10 NADP + 5 ACP + Iso-C16:0 ACP  (cytosol)
   Genes: NZ_DS480321_1_60 or NZ_DS480323_1_7

114. b-ketoacyl synthetase (C17:0), EC 2.3.1.179, 2.3.1.41
   18 H+ + 12 NADPH + 6 Malonyl-acyl-carrierprotein- + Fatty Acid (n-C5:0 ACP) → 6 H2O + 6 CO2 + 12 NADP + 6 ACP + heptadecanoyl-ACP (n-C17:0ACP)  (cytosol)
   Genes: NZ_DS480321_1_60 or NZ_DS480323_1_7

Genes: NZ_DS480320_1_31, NZ_DS480325_1_58, NZ_DS480325_1_175, NZ_DS480320_1_8, NZ_DS480321_1_60, NZ_DS480323_1_7, NZ_DS480317_1_95, NZ_DS480326_1_1, NZ_DS480326_1_67

Subsystem: stearate biosynthesis II (bacteria and plants)